One subsystem of KBase model GCF_000007365.1, a genome-scale metabolic model of Buchnera aphidicola str. Sg (Schizaphis graminum): 4 reactions and 2 genes.
The model file names no subsystems; reactions are grouped by the subsystem or pathway that their identifiers have in BiGG, VMH, KEGG or MetaCyc, so a group may be only a fragment of its pathway.

- S-Adenosyl-L-methionine + S + Dethiobiotin -> L-Methionine + H+ + BIOT + 5'-Deoxyadenosine in the cytosol. Biotin synthase (EC 2.8.1.6), encoded by bioB.
- NADH + H+ + 2-C-methyl-D-erythritol2-4-cyclodiphosphate -> H2O + NAD + 1-Hydroxy-2-methyl-2-butenyl 4-diphosphate in the cytosol. 2C-methyl-D-erythritol 2,4 cyclodiphosphate dehydratase, encoded by ispG.
- 3 Fumarate + ProtoporphyrinogenIX -> 3 Succinate + Protoporphyrin in the cytosol. protoporphyrinogen oxidase (anaerobic) (EC 1.3.3.4), no gene assigned.
- ATP + L-Tyrosine + L-Cysteine + 1-deoxy-D-xylulose5-phosphate -> H2O + CO2 + PPi + AMP + L-Alanine + 2 H+ + 4-Methyl-5--2-phosphoethyl-thiazole + 4-Hydroxy-benzylalcohol in the cytosol. thiazole phosphate synthesis, no gene assigned.

Subsystem: Cofactor and Prosthetic Group Biosynthesis